One subsystem of SRR9205657.asm1 (Gibbons-Lab/2021_microbiome_course_data), a genome-scale metabolic model of an organism or community that the file does not name: 9 reactions and 13 genes.
The model file names no subsystems; reactions are grouped by the subsystem or pathway that their identifiers have in BiGG, VMH, KEGG or MetaCyc, so a group may be only a fragment of its pathway.

- L-Alanine ⇌ D-Alanine in the cytosol. Alanine racemase (EC 5.1.1.1), encoded by k141_122_130 or k141_133_22. Rhea 20249, 20250; KEGG R00401; MetaNetX MNXR95693.
- 2-Oxoglutarate + L-Alanine ⇌ L-Glutamate + Pyruvate in the cytosol. L-alanine transaminase (EC 2.6.1.2), encoded by k141_128_92 or k141_163_45 or k141_84_25. Rhea 19453, 19454; KEGG R00258; MetaNetX MNXR95698.
- 2-Oxoglutarate + L-Aspartate ⇌ L-Glutamate + Oxaloacetate in the cytosol. Aspartate transaminase (EC 2.6.1.1), encoded by k141_128_92 or k141_163_45 or k141_77_18 or k141_84_25. Rhea 21824, 21825; KEGG R00355; MetaNetX MNXR96079.
- L-Asparagine + H2O → L-Aspartate + Ammonium in the periplasm. L-asparaginase (EC 3.5.1.1, 3.5.1.38, 3.5.5.4), encoded by k141_4_84 or k141_78_28. Rhea 21016, 21017; KEGG R00485; MetaNetX MNXR96056.
- L-Asparagine + H2O → L-Aspartate + Ammonium in the cytosol. L-asparaginase (EC 3.5.1.1, 3.5.1.38, 3.5.5.4), encoded by k141_4_84 or k141_72_40 or k141_78_28. Rhea 21016, 21017; KEGG R00485; MetaNetX MNXR96056.
- L-Aspartate + ATP + L-Glutamine + H2O → AMP + L-Asparagine + L-Glutamate + H+ + Diphosphate in the cytosol. Asparagine synthase (glutamine-hydrolysing) (EC 6.3.5.4), encoded by k141_72_40 or k141_78_56. Rhea 12228, 12229; KEGG R00578; MetaNetX MNXR96059.
- L-Aspartate + ATP + Ammonium → AMP + L-Asparagine + H+ + Diphosphate in the cytosol. Asparagine synthetase (EC 6.3.1.1, 6.3.5.4), encoded by k141_41_62 or k141_4_84 or k141_78_56. Rhea 11372, 11373; KEGG R00483; MetaNetX MNXR96060.
- L-Aspartate + H2O + O2 → Hydrogen peroxide + Ammonium + Oxaloacetate in the cytosol. L-aspartate oxidase (EC 1.4.3.16, 1.4.3.2), encoded by k141_123_88. Rhea 19025, 19026; KEGG R00357; MetaNetX MNXR96088.
- L-Aspartate → Fumarate + Ammonium in the cytosol. L-aspartase (EC 4.3.1.1), encoded by k141_4_86. Rhea 16601, 16602; KEGG R00490; MetaNetX MNXR96099.

Genes: k141_122_130, k141_133_22, k141_128_92, k141_163_45, k141_84_25, k141_4_84, k141_72_40, k141_78_28, k141_78_56, k141_41_62, k141_123_88, k141_4_86, k141_77_18

Subsystem: Alanine and Aspartate Metabolism